One subsystem of 221027.38 (emmamglass/ProbioticsAndWomensHealth), a genome-scale metabolic model of Treponema putidum: 3 reactions and 3 genes.
The model file names no subsystems; reactions are grouped by the subsystem or pathway that their identifiers have in BiGG, VMH, KEGG or MetaCyc, so a group may be only a fragment of its pathway.
Gene identifiers with a prefix, such as ccha:ELD05_05810, appear to be sequence matches in KEGG and can belong to other species.

reaction | equation | compartment | EC | gene rule | PMID
3'-Phospho-5'-Adenylyl Sulfate 3'-Phosphohydrolase | 3-phosphoadenylylsulfate + H2O -> Phosphate + APS | cytosol | 3.1.3.7 | ccha:ELD05_05810 or tpk:JO40_11920 | -
alkanesulfonate, reduced-FMN:oxygen oxidoreductase | Alkanesulfonate + O2 + FMNH2 <-> H2O + FMN + Sulfite + RCHO | cytosol | 1.14.14.5 | pam:PANA_1376 | -
Methanethiol:oxygen oxidoreductase | H2O + O2 + MTTL -> H2O2 + Formaldehyde + H+ + H2S | cytosol | 1.8.3.4 | - | -

Genes: ccha:ELD05_05810, tpk:JO40_11920, pam:PANA_1376

Subsystem: Sulfur metabolism